1263761.3 (emmamglass/Bacterial_Pathogens_GENRE_Database): Propanoate metabolism
Organism: Mycoplasmoides pneumoniae 39443
4 reactions and 3 genes.
The model file names no subsystems; reactions are grouped by the subsystem or pathway that their identifiers have in BiGG, VMH, KEGG or MetaCyc, so a group may be only a fragment of its pathway.
Identifiers like mpj:MPNE_0501 are KEGG genes, often of other species, which seem to stand in for this genome's matching genes.

1. PTAALT-RXN, EC 2.3.1.-, 2.3.1.222, 2.3.1.8
   Propionyl-CoA + Phosphate <-> Propionyl phosphate + CoA  (cytosol)
   Genes: mpj:MPNE_0501

2. ATP:propanoate phosphotransferase, EC 2.7.2.1, 2.7.2.15
   Propionate + ATP <-> ADP + Propionyl phosphate  (cytosol)
   Genes: mpm:MPNA5330

3. 2-Hydroxybutyrate:NAD+ oxidoreductase, EC 1.1.1.27
   2-Hydroxybutyrate + NAD <-> 2-Oxobutyrate + NADH + H+  (cytosol)
   Genes: mpn:MPN674

4. Malonyl-Coa:Pyruvate Carboxytransferase, EC 2.1.3.1
   Malonyl-CoA + Pyruvate <-> Acetyl-CoA + Oxaloacetate  (cytosol)